One subsystem of Path2Models BMID000000142789, a genome-scale metabolic model of Streptococcus mutans GS-5: 17 reactions and 26 genes.
The model assigns no subsystems; reactions are grouped by the KEGG pathway of their KEGG reaction, so a group may be only a fragment of its pathway. Arrows are two-way because the pipeline did not curate directions.

1. D-fructose-1,6-bisphosphate D-glyceraldehyde-3-phosphate-lyase (glycerone-phosphate-forming), EC 4.1.2.13
   D-fructofuranose 1,6-bisphosphate(4-) <-> D-glyceraldehyde 3-phosphate + glycerone phosphate  (intracellular)
   Genes: SMUGS5_00415 or SMUGS5_02225
   KEGG R01068, R01070

2. D-glyceraldehyde-3-phosphate aldose-ketose-isomerase, EC 5.3.1.1
   glycerone phosphate <-> D-glyceraldehyde 3-phosphate  (intracellular)
   Genes: SMUGS5_03150
   KEGG R01015

3. D-Fructose 1-phosphate D-glyceraldehyde-3-phosphate-lyase, EC 4.1.2.13
   D-glyceraldehyde + glycerone phosphate <-> D-fructofuranose 1-phosphate(2-)  (intracellular)
   Genes: SMUGS5_00415 or SMUGS5_02225
   KEGG R02568

4. Protein-N(pai)-phosphohistidine:sugar N(pai)-phosphotransferase, EC 2.7.1.69
   2 H(+) + Protein histidine + D-fructofuranose 1-phosphate(2-) <-> beta-D-fructofuranose + Protein N(pi)-phospho-L-histidine  (intracellular)
   Genes: SMUGS5_00485 or SMUGS5_03875
   KEGG R03232

5. Protein-N(pai)-phosphohistidine:sugar N(pai)-phosphotransferase, EC 2.7.1.69
   2 H(+) + Protein histidine + D-sorbitol-6-phosphate <-> D-mannitol + Protein N(pi)-phospho-L-histidine  (intracellular)
   Genes: SMUGS5_05260 or SMUGS5_05270
   KEGG R02704

6. Protein-N(pai)-phosphohistidine:sugar N(pai)-phosphotransferase, EC 2.7.1.69
   2 H(+) + D-mannopyranose 6-phosphate(2-) + Protein histidine <-> D-mannopyranose + Protein N(pi)-phospho-L-histidine  (intracellular)
   Genes: SMUGS5_00420 or SMUGS5_00425 or SMUGS5_00430 or SMUGS5_00435 or SMUGS5_08440 or SMUGS5_08445 or SMUGS5_08450 or SMUGS5_08805 or SMUGS5_08810
   KEGG R02630

7. Protein-N(pai)-phosphohistidine:sugar N(pai)-phosphotransferase, EC 2.7.1.69
   2 H(+) + D-glucitol 6-phosphate + Protein histidine <-> D-glucitol + Protein N(pi)-phospho-L-histidine  (intracellular)
   Genes: SMUGS5_01260 or SMUGS5_01265 or SMUGS5_01270
   KEGG R05820

8. ATP:D-mannose 6-phosphotransferase, EC 2.7.1.1, 2.7.1.7
   H(+) + D-mannopyranose 6-phosphate(2-) + ADP <-> D-mannopyranose + ATP  (intracellular)
   Genes: SMUGS5_00420 or SMUGS5_00425 or SMUGS5_00430 or SMUGS5_00435 or SMUGS5_08440 or SMUGS5_08445 or SMUGS5_08450 or SMUGS5_08805 or SMUGS5_08810
   KEGG R01326

9. ATP:D-fructose 6-phosphotransferase, EC 2.7.1.1, 2.7.1.4
   H(+) + ADP + beta-D-fructofuranose 6-phosphate(2-) <-> beta-D-fructofuranose + ATP  (intracellular)
   Genes: SMUGS5_08270
   KEGG R00760, R00867

10. ATP:D-fructose 1-phosphotransferase, EC 2.7.1.3
   H(+) + ADP + D-fructofuranose 1-phosphate(2-) <-> beta-D-fructofuranose + ATP  (intracellular)
   Genes: SMUGS5_00485 or SMUGS5_03875
   KEGG R00866

11. ATP:D-fructose-1-phosphate 6-phosphotransferase, EC 2.7.1.56
   H(+) + D-fructofuranose 1,6-bisphosphate(4-) + ADP <-> ATP + D-fructofuranose 1-phosphate(2-)  (intracellular)
   Genes: SMUGS5_00480 or SMUGS5_03870
   KEGG R02071

12. ATP:D-fructose-6-phosphate 1-phosphotransferase, EC 2.7.1.11
   H(+) + D-fructofuranose 1,6-bisphosphate(4-) + ADP <-> ATP + beta-D-fructofuranose 6-phosphate(2-)  (intracellular)
   Genes: SMUGS5_05295
   KEGG R00756, R04779

13. D-Mannitol-1-phosphate:NAD+ 5-oxidoreductase, EC 1.1.1.140, 1.1.1.17
   H(+) + NADH(2-) + beta-D-fructofuranose 6-phosphate(2-) <-> NAD(+) + D-sorbitol-6-phosphate  (intracellular)
   Genes: SMUGS5_05255
   KEGG R00758, R02703

14. D-sorbitol-6-phosphate:NAD 2-oxidoreductase, EC 1.1.1.140
   H(+) + NADH(2-) + beta-D-fructofuranose 6-phosphate(2-) <-> D-glucitol 6-phosphate + NAD(+)  (intracellular)
   Genes: SMUGS5_01245
   KEGG R05607, R07133

15. D-mannose-6-phosphate aldose-ketose-isomerase, EC 5.3.1.8
   beta-D-fructofuranose 6-phosphate(2-) <-> D-mannopyranose 6-phosphate(2-)  (intracellular)
   Genes: SMUGS5_08265
   KEGG R00772, R01819

16. D-Fructose-1,6-bisphosphate 1-phosphohydrolase, EC 3.1.3.11
   H2O + D-fructofuranose 1,6-bisphosphate(4-) <-> beta-D-fructofuranose 6-phosphate(2-) + phosphate  (intracellular)
   Genes: SMUGS5_05295
   KEGG R00762, R04780

17. diphosphate:D-fructose-6-phosphate 1-phosphotransferase, EC 2.7.1.90
   H(+) + D-fructofuranose 1,6-bisphosphate(4-) + phosphate <-> diphosphate(3-) + beta-D-fructofuranose 6-phosphate(2-)  (intracellular)
   Genes: SMUGS5_05295
   KEGG R00764, R02073

Subsystem: Fructose and mannose metabolism